L-aspartate degradation I in an organism or community that the file does not name
Subsystem of GCA_900200035.1 (dienerlab/2026_strain_course), a genome-scale metabolic model of an organism or community that the file does not name. It holds 7 reactions and 4 genes.

1. L-Aspartate:2-oxoglutarate aminotransferase, EC 2.6.1.1, 2.6.1.57, 2.6.1.27
   2-Oxoglutarate + L-Aspartate ⇌ L-Glutamate + Oxaloacetate  (cytosol)
   Genes: FZTC01000007_1_6 or FZTC01000009_1_54 or FZTC01000015_1_898 or FZTC01000017_1_27
   KEGG R00355; MetaNetX MNXR96079

2. L-Phenylalanine:2-oxoglutarate aminotransferase, EC 2.6.1.1, 2.6.1.57, 2.6.1.27
   2-Oxoglutarate + L-Phenylalanine ⇌ L-Glutamate + Phenylpyruvate  (cytosol)
   Genes: FZTC01000007_1_6 or FZTC01000009_1_54 or FZTC01000015_1_898 or FZTC01000017_1_27
   MetaNetX MNXR102631

3. L-Tyrosine:2-oxoglutarate aminotransferase, EC 2.6.1.1, 2.6.1.57, 2.6.1.27
   2-Oxoglutarate + L-Tyrosine ⇌ L-Glutamate + p-hydroxyphenylpyruvate  (cytosol)
   Genes: FZTC01000007_1_6 or FZTC01000009_1_54 or FZTC01000015_1_898 or FZTC01000017_1_27
   KEGG R00734; MetaNetX MNXR105000

4. L-Cysteine:2-oxoglutarate aminotransferase, EC 2.6.1.1, 2.6.1.57, 2.6.1.27
   2-Oxoglutarate + L-Cysteine ⇌ L-Glutamate + Mercaptopyruvate  (cytosol)
   Genes: FZTC01000007_1_6 or FZTC01000009_1_54 or FZTC01000015_1_898 or FZTC01000017_1_27
   KEGG R00895, R00896; MetaNetX MNXR96990

5. L-Cysteate:2-oxoglutarate aminotransferase, EC 2.6.1.1, 2.6.1.57, 2.6.1.27
   2-Oxoglutarate + L-Cysteate ⇌ L-Glutamate + 3-Sulfopyruvate  (cytosol)
   Genes: FZTC01000007_1_6 or FZTC01000009_1_54 or FZTC01000015_1_898 or FZTC01000017_1_27
   KEGG R02433; MetaNetX MNXR95161

6. 3-Sulfino-L-alanine:2-oxoglutarate aminotransferase, EC 2.6.1.1, 2.6.1.57, 2.6.1.27
   2-Oxoglutarate + 3-Sulfinoalanine ⇌ L-Glutamate + 3-Sulfinopyruvate  (cytosol)
   Genes: FZTC01000007_1_6 or FZTC01000009_1_54 or FZTC01000015_1_898 or FZTC01000017_1_27
   KEGG R02619; MetaNetX MNXR107620

7. L-erythro-4-Hydroxyglutamate:2-oxoglutarate aminotransferase, EC 2.6.1.1, 2.6.1.57, 2.6.1.27
   2-Oxoglutarate + (2S,4R)-2-amino-4-hydroxypentanedioate ⇌ L-Glutamate + (2R)-2-hydroxy-4-oxopentanedioate  (cytosol)
   Genes: FZTC01000007_1_6 or FZTC01000009_1_54 or FZTC01000015_1_898 or FZTC01000017_1_27

Genes: FZTC01000007_1_6, FZTC01000009_1_54, FZTC01000015_1_898, FZTC01000017_1_27